One subsystem of GEM_coregenes_L_fermentum__in_MRS (Wannesvb/2025_GEMS_syncom_vagina), a genome-scale metabolic model of an organism or community that the file does not name: 65 reactions and 38 genes.
The model file names no subsystems; reactions are grouped by the subsystem or pathway that their identifiers have in BiGG, VMH, KEGG or MetaCyc, so a group may be only a fragment of its pathway.

1. Adenylate kinase, EC 2.7.4.3
   AMP + ATP <=> 2 ADP  (cytosol)
   Genes: GCF_001982185_1_ASM198218v1_protein_faa_WP_012391589_1

2. Adentylate kinase (GTP), EC 2.7.4.10, 2.7.4.4
   AMP + GTP <=> ADP + GDP  (cytosol)
   Genes: GCF_001982185_1_ASM198218v1_protein_faa_WP_012391589_1

3. Adenylate cyclase, EC 4.6.1.1
   ATP => CAMP + Diphosphate  (cytosol)

4. 3',5'-cyclic-nucleotide phosphodiesterase, EC 3.1.4.17, 3.1.4.53
   CAMP + H2O => AMP + H+  (cytosol)
   Genes: GCF_026184215_1_ASM2618421v1_protein_faa_WP_003686449_1

5. ADPribose diphosphatase, EC 3.6.1.13
   ADPribose + H2O => AMP + 2 H+ + Alpha-D-Ribose 5-phosphate  (cytosol)
   Genes: GCF_030218985_1_ASM3021898v1_protein_faa_WP_057727608_1 or GCF_030665445_1_ASM3066544v1_protein_faa_WP_003683293_1

6. Adenine phosphoribosyltransferase, EC 2.4.2.7, 2.4.2.8
   Adenine + 5-Phospho-alpha-D-ribose 1-diphosphate => AMP + Diphosphate  (cytosol)
   Genes: GCF_009295755_1_ASM929575v1_protein_faa_WP_003683990_1 or GCF_900163595_1_ASM90016359v1_protein_faa_WP_024500798_1

7. ATP amine hydrolysis (spontaneous), EC 3.5.4.17, 3.5.4.18
   ATP + H2O + H+ => ITP + Ammonium  (cytosol)
   Genes: none (spontaneous)

8. Adentylate kinase (ITP)
   AMP + ITP <=> ADP + IDP  (cytosol)
   Genes: GCF_001982185_1_ASM198218v1_protein_faa_WP_012391589_1

9. Nucleoside triphosphate pyrophosphorylase (itp), EC 3.6.1.-, 3.6.1.8, 3.6.1.9
   H2O + ITP => H+ + IMP + Diphosphate  (cytosol)
   Genes: GCF_029334875_1_ASM2933487v1_protein_faa_WP_276211290_1 or GCF_030971345_1_ASM3097134v1_protein_faa_WP_003686046_1

10. Cytosine deaminase, EC 3.5.4.1
   Cytosine + H2O + H+ => Ammonium + Uracil  (cytosol)
   Genes: GCF_003261135_1_ASM326113v1_protein_faa_WP_004562759_1 or GCF_012273035_1_ASM1227303v1_protein_faa_WP_024500909_1

11. Uracil phosphoribosyltransferase, EC 2.4.2.9
   5-Phospho-alpha-D-ribose 1-diphosphate + Uracil => Diphosphate + UMP  (cytosol)
   Genes: GCF_016861465_1_ASM1686146v1_protein_faa_WP_003682736_1 or GCF_025191635_1_ASM2519163v1_protein_faa_WP_003685686_1

12. UMP kinase, EC 2.7.4.14, 2.7.4.22, 2.7.4.4
   ATP + UMP <=> ADP + UDP  (cytosol)
   Genes: GCF_002798075_1_ASM279807v1_protein_faa_WP_003681954_1 or GCF_018884205_1_ASM1888420v1_protein_faa_WP_003683185_1

13. Dihydrouracil dehydrogenase (NAD), EC 1.3.1.1
   5,6-dihydrouracil + NAD+ <=> H+ + NADH + Uracil  (cytosol)

14. Cytidine deaminase, EC 3.5.4.5
   Cytidine + H2O + H+ => Ammonium + Uridine  (cytosol)

15. Uridine kinase  ATPUridine, EC 2.7.1.213, 2.7.1.48
   ATP + Uridine => ADP + H+ + UMP  (cytosol)
   Genes: GCF_027857625_1_ASM2785762v1_protein_faa_WP_023466601_1

16. Uridine kinase (GTP:Uridine), EC 2.7.1.48
   GTP + Uridine => GDP + H+ + UMP  (cytosol)
   Genes: GCF_027857625_1_ASM2785762v1_protein_faa_WP_023466601_1

17. ATP:cytidine 5'-phosphotransferase, EC 2.7.1.213, 2.7.1.48
   ATP + Cytidine => ADP + CMP + H+  (cytosol)
   Genes: GCF_027857625_1_ASM2785762v1_protein_faa_WP_023466601_1

18. Cytidine kinase (GTP), EC 2.7.1.213, 2.7.1.48
   Cytidine + GTP => CMP + GDP + H+  (cytosol)
   Genes: GCF_027857625_1_ASM2785762v1_protein_faa_WP_023466601_1

19. Cytidylate kinase (CMP), EC 2.7.4.14, 2.7.4.25
   ATP + CMP <=> ADP + CDP  (cytosol)
   Genes: GCF_018884205_1_ASM1888420v1_protein_faa_WP_003683185_1

20. Nucleoside-diphosphate kinase (ATP:CDP), EC 2.7.4.6
   ATP + CDP <=> ADP + CTP  (cytosol)
   Genes: GCA_024695645_1_ASM2469564v1_protein_faa_MCR5280396_1 or GCF_024800585_1_ASM2480058v1_protein_faa_WP_252772672_1

21. Nucleoside triphosphate pyrophosphorylase (ctp), EC 3.6.1.65, 3.6.1.8, 3.6.1.9
   CTP + H2O => CMP + H+ + Diphosphate  (cytosol)
   Genes: GCF_030665445_1_ASM3066544v1_protein_faa_WP_003683293_1

22. Ribonucleoside triphosphate reductase  CTP, EC 1.17.4.2
   CTP + Reduced thioredoxin => DCTP + H2O + Oxidized thioredoxin  (cytosol)
   Genes: GCF_003061865_1_ASM306186v1_protein_faa_WP_057195390_1 or GCF_003462755_1_ASM346275v1_protein_faa_WP_003681257_1 or GCF_021582915_1_ASM2158291v1_protein_faa_WP_031274637_1

23. Nucleoside-diphosphate kinase (ATP:dCDP), EC 2.7.4.6
   ATP + DCDP <=> ADP + DCTP  (cytosol)
   Genes: GCA_024695645_1_ASM2469564v1_protein_faa_MCR5280396_1

24. Nucleoside triphosphate pyrophosphorylase (dctp), EC 3.6.1.12, 3.6.1.65, 3.6.1.9
   DCTP + H2O => DCMP + H+ + Diphosphate  (cytosol)
   Genes: GCF_030665445_1_ASM3066544v1_protein_faa_WP_003683293_1 or GCF_030770375_1_ASM3077037v1_protein_faa_WP_003681416_1

25. Cytidylate kinase (dCMP), EC 2.7.4.13, 2.7.4.14, 2.7.4.25
   ATP + DCMP <=> ADP + DCDP  (cytosol)
   Genes: GCF_018884205_1_ASM1888420v1_protein_faa_WP_003683185_1

26. Pyruvate kinase(4), EC 2.7.1.40
   CDP + H+ + Phosphoenolpyruvate => CTP + Pyruvate  (cytosol)
   Genes: GCF_024800585_1_ASM2480058v1_protein_faa_WP_252772672_1

27. Ribonucleoside-diphosphate reductase (CDP), EC 1.17.4.1
   CDP + Reduced thioredoxin => DCDP + H2O + Oxidized thioredoxin  (cytosol)
   Genes: GCF_003346315_1_ASM334631v1_protein_faa_WP_021349771_1 or (GCF_002242615_1_ASM224261v1_protein_faa_WP_004563326_1 and GCF_029606345_1_ASM2960634v1_protein_faa_WP_004563325_1)

28. Deoxyguanylate kinase (dGMP:ATP), EC 2.7.4.12, 2.7.4.13, 2.7.4.8
   ATP + DGMP <=> ADP + DGDP  (cytosol)
   Genes: GCF_021128975_1_ASM2112897v1_protein_faa_WP_152786796_1 or GCF_021278125_1_ASM2127812v1_protein_faa_WP_232804318_1

29. Nucleoside-diphosphate kinase (ATP:dGDP), EC 2.7.4.6
   ATP + DGDP <=> ADP + DGTP  (cytosol)
   Genes: GCA_024695645_1_ASM2469564v1_protein_faa_MCR5280396_1

30. Deoxyuridine kinase (ATP:Deoxyuridine), EC 2.7.1.145, 2.7.1.21
   ATP + Deoxyuridine => ADP + DUMP + H+  (cytosol)
   Genes: GCF_024385625_1_ASM2438562v1_protein_faa_WP_012390912_1

31. Thymidylate synthase, EC 2.1.1.45
   DUMP + 5,10-Methylenetetrahydrofolate => 7,8-Dihydrofolate + DTMP  (cytosol)
   Genes: GCF_025211175_1_ASM2521117v1_protein_faa_WP_003683168_1

32. DTMP kinase, EC 2.7.4.12, 2.7.4.13, 2.7.4.9
   ATP + DTMP <=> ADP + DTDP  (cytosol)
   Genes: GCF_025191785_1_ASM2519178v1_protein_faa_WP_004562764_1

33. Nucleoside-diphosphate kinase (ATP:dTDP), EC 2.7.4.6
   ATP + DTDP <=> ADP + DTTP  (cytosol)
   Genes: GCA_024695645_1_ASM2469564v1_protein_faa_MCR5280396_1

34. Nucleoside triphosphate pyrophosphorylase (dttp), EC 3.6.1.19, 3.6.1.9
   DTTP + H2O => DTMP + H+ + Diphosphate  (cytosol)
   Genes: GCF_030770375_1_ASM3077037v1_protein_faa_WP_003681416_1

35. Uridylate kinase (dUMP), EC 2.7.4.13, 2.7.4.4, 2.7.4.9
   ATP + DUMP <=> ADP + DUDP  (cytosol)
   Genes: GCF_002798075_1_ASM279807v1_protein_faa_WP_003681954_1

36. Nucleoside-diphosphate kinase (ATP:dUDP), EC 2.7.4.6
   ATP + DUDP <=> ADP + DUTP  (cytosol)
   Genes: GCA_024695645_1_ASM2469564v1_protein_faa_MCR5280396_1

37. DUTP diphosphatase, EC 3.6.1.-, 3.6.1.23, 3.6.1.9
   DUTP + H2O => DUMP + H+ + Diphosphate  (cytosol)
   Genes: GCF_002794315_1_ASM279431v1_protein_faa_WP_004563338_1

38. GTP amine hydrolysis (spontaneous)
   GTP + H2O + H+ => Ammonium + XTP  (cytosol)
   Genes: none (spontaneous)

39. Nucleoside triphosphate pyrophosphorylase (xtp), EC 3.6.1.-, 3.6.1.66
   H2O + XTP => H+ + Diphosphate + Xanthosine 5'-phosphate  (cytosol)
   Genes: GCF_029334875_1_ASM2933487v1_protein_faa_WP_276211290_1 or GCF_030971345_1_ASM3097134v1_protein_faa_WP_003686046_1

40. 5'-nucleotidase (XMP), EC 3.1.3.5
   H2O + Xanthosine 5'-phosphate => Phosphate + Xanthosine  (cytosol)

41. Xanthosine hydrolase, EC 3.2.2.1
   H2O + Xanthosine => D-Ribose + Xanthine  (cytosol)
   Genes: GCF_001077025_1_ASM107702v1_protein_faa_WP_049184288_1

42. Xanthine phosphoribosyltransferase, EC 2.4.2.22, 2.4.2.8
   5-Phospho-alpha-D-ribose 1-diphosphate + Xanthine => Diphosphate + Xanthosine 5'-phosphate  (cytosol)
   Genes: GCA_003465085_1_ASM346508v1_protein_faa_RGW58227_1

43. Guanine phosphoribosyltransferase, EC 2.4.2.22, 2.4.2.7, 2.4.2.8
   Guanine + 5-Phospho-alpha-D-ribose 1-diphosphate => GMP + Diphosphate  (cytosol)
   Genes: GCF_028463945_1_ASM2846394v1_protein_faa_WP_003684053_1

44. Guanylate kinase (GMP:ATP), EC 2.7.4.8
   ATP + GMP <=> ADP + GDP  (cytosol)
   Genes: GCF_021128975_1_ASM2112897v1_protein_faa_WP_152786796_1 or GCF_021278125_1_ASM2127812v1_protein_faa_WP_232804318_1

45. Inosine hydrolase, EC 3.2.2.1, 3.2.2.2, 3.2.2.8
   H2O + Inosine => Hypoxanthine + D-Ribose  (cytosol)
   Genes: GCF_001077025_1_ASM107702v1_protein_faa_WP_049184288_1

46. Hypoxanthine phosphoribosyltransferase (Hypoxanthine), EC 2.4.2.8
   Hypoxanthine + 5-Phospho-alpha-D-ribose 1-diphosphate => IMP + Diphosphate  (cytosol)
   Genes: GCF_028463945_1_ASM2846394v1_protein_faa_WP_003684053_1

47. Nucleoside-diphosphate kinase (ATP:GDP), EC 2.7.4.6
   ATP + GDP <=> ADP + GTP  (cytosol)
   Genes: GCA_024695645_1_ASM2469564v1_protein_faa_MCR5280396_1 or GCF_024800585_1_ASM2480058v1_protein_faa_WP_252772672_1

48. Nucleoside-diphosphate kinase (ATP:UDP), EC 2.7.4.6
   ATP + UDP <=> ADP + UTP  (cytosol)
   Genes: GCA_024695645_1_ASM2469564v1_protein_faa_MCR5280396_1

49. Ribonucleoside triphosphate reductase  UTP, EC 1.17.4.2
   Reduced thioredoxin + UTP => DUTP + H2O + Oxidized thioredoxin  (cytosol)
   Genes: GCF_003061865_1_ASM306186v1_protein_faa_WP_057195390_1 or GCF_003462755_1_ASM346275v1_protein_faa_WP_003681257_1 or GCF_021582915_1_ASM2158291v1_protein_faa_WP_031274637_1

50. Nicotinate-nucleotide adenylyltransferase, EC 2.7.7.1, 2.7.7.18
   ATP + H+ + Nicotinate D-ribonucleotide <=> Deamino-NAD+ + Diphosphate  (cytosol)
   Genes: GCF_003255875_1_ASM325587v1_protein_faa_WP_111523383_1

51. 5'-nucleotidase (dIMP)
   DIMP C10H12N4O7P + H2O => Deoxyinosine + Phosphate  (cytosol)

52. 5'-nucleotidase (dGMP), EC 3.1.3.5, 3.1.3.89
   DGMP + H2O => Deoxyguanosine + Phosphate  (cytosol)

53. Nucleoside-triphosphatase (GTP), EC 3.6.1.15, 3.6.1.5, 3.6.5.1, 3.6.5.2, 3.6.5.3, 3.6.5.4, 3.6.5.5, 3.6.5.6
   GTP + H2O => GDP + H+ + Phosphate  (cytosol)
   Genes: GCF_030770375_1_ASM3077037v1_protein_faa_WP_003681293_1 or GCF_030939615_1_ASM3093961v1_protein_faa_WP_003681566_1 or (GCA_000210515_1_ASM21051v1_protein_faa_ADJ41470_1 and GCF_008802915_1_ASM880291v1_protein_faa_WP_021349940_1 and GCF_030939615_1_ASM3093961v1_protein_faa_WP_003681566_1)

54. Pyruvate kinase(2), EC 2.7.1.40
   H+ + Phosphoenolpyruvate + UDP => Pyruvate + UTP  (cytosol)
   Genes: GCF_024800585_1_ASM2480058v1_protein_faa_WP_252772672_1

55. Pyruvate kinase(3), EC 2.7.1.40
   GDP + H+ + Phosphoenolpyruvate => GTP + Pyruvate  (cytosol)
   Genes: GCF_024800585_1_ASM2480058v1_protein_faa_WP_252772672_1

56. Ribonucleoside-diphosphate reductase (ADP), EC 1.17.4.1
   ADP + Reduced thioredoxin => DADP + H2O + Oxidized thioredoxin  (cytosol)
   Genes: GCF_003346315_1_ASM334631v1_protein_faa_WP_021349771_1 or (GCF_002242615_1_ASM224261v1_protein_faa_WP_004563326_1 and GCF_029606345_1_ASM2960634v1_protein_faa_WP_004563325_1)

57. Deoxyadenylate kinase, EC 2.7.4.11, 2.7.4.13, 2.7.4.3
   ATP + DAMP <=> ADP + DADP  (cytosol)
   Genes: GCF_001982185_1_ASM198218v1_protein_faa_WP_012391589_1

58. Nucleoside-diphosphate kinase (ATP:dADP), EC 2.7.4.6
   ATP + DADP <=> ADP + DATP  (cytosol)
   Genes: GCA_024695645_1_ASM2469564v1_protein_faa_MCR5280396_1

59. Nucleoside triphosphate pyrophosphorylase (datp), EC 3.6.1.19, 3.6.1.9
   DATP + H2O => DAMP + H+ + Diphosphate  (cytosol)
   Genes: GCF_030770375_1_ASM3077037v1_protein_faa_WP_003681416_1

60. Ribonucleoside-diphosphate reductase (GDP), EC 1.17.4.1
   GDP + Reduced thioredoxin => DGDP + H2O + Oxidized thioredoxin  (cytosol)
   Genes: GCF_003346315_1_ASM334631v1_protein_faa_WP_021349771_1 or (GCF_002242615_1_ASM224261v1_protein_faa_WP_004563326_1 and GCF_029606345_1_ASM2960634v1_protein_faa_WP_004563325_1)

61. Ribonucleoside-diphosphate reductase (UDP), EC 1.17.4.1
   Reduced thioredoxin + UDP => DUDP + H2O + Oxidized thioredoxin  (cytosol)
   Genes: GCF_003346315_1_ASM334631v1_protein_faa_WP_021349771_1 or (GCF_002242615_1_ASM224261v1_protein_faa_WP_004563326_1 and GCF_029606345_1_ASM2960634v1_protein_faa_WP_004563325_1)

62. Ribonucleoside triphosphate reductase  ATP, EC 1.17.4.2
   ATP + Reduced thioredoxin => DATP + H2O + Oxidized thioredoxin  (cytosol)
   Genes: GCF_003061865_1_ASM306186v1_protein_faa_WP_057195390_1 or GCF_003462755_1_ASM346275v1_protein_faa_WP_003681257_1 or GCF_021582915_1_ASM2158291v1_protein_faa_WP_031274637_1

63. Ribonucleoside triphosphate reductase  GTP, EC 1.17.4.2
   GTP + Reduced thioredoxin => DGTP + H2O + Oxidized thioredoxin  (cytosol)
   Genes: GCF_003061865_1_ASM306186v1_protein_faa_WP_057195390_1 or GCF_003462755_1_ASM346275v1_protein_faa_WP_003681257_1 or GCF_021582915_1_ASM2158291v1_protein_faa_WP_031274637_1

64. Thymidine kinase (ATP:thymidine), EC 2.7.1.145, 2.7.1.21
   ATP + Thymidine => ADP + DTMP + H+  (cytosol)
   Genes: GCF_024385625_1_ASM2438562v1_protein_faa_WP_012390912_1

65. Thymidine phosphorylase, EC 2.4.2.2, 2.4.2.4
   Phosphate + Thymidine <=> 2-Deoxy-D-ribose 1-phosphate + Thymine  (cytosol)

Subsystem: Nucleotide Salvage Pathway